Valine, leucine, and isoleucine metabolism in Escherichia coli str. K-12 substr. MG1655
Subsystem of m9-EX_glc__D_e:10.0-EX_o2_e:0.0Context_Model (extrevaro/e-merlin), a genome-scale metabolic model of Escherichia coli str. K-12 substr. MG1655. It holds 16 reactions and 15 genes.
The model file names no subsystems; reactions are grouped by the subsystem or pathway that their identifiers have in BiGG, VMH, KEGG or MetaCyc, so a group may be only a fragment of its pathway.

1. Dihydroxy-acid dehydratase (2,3-dihydroxy-3-methylbutanoate) (DHAD1), EC 4.2.1.9
   (R)-2,3-Dihydroxy-3-methylbutanoate → 3-Methyl-2-oxobutanoate + H2O  (cytosol)
   Genes: ilvD

2. 2-isopropylmalate synthase (IPPS), EC 2.3.3.13
   Acetyl-CoA + 3-Methyl-2-oxobutanoate + H2O → 3-Carboxy-3-hydroxy-4-methylpentanoate + Coenzyme A + H+  (cytosol)
   Genes: leuA

3. 2-isopropylmalate hydratase (IPPMIb), EC 4.2.1.33
   2-Isopropylmaleate + H2O ⇌ 3-Carboxy-3-hydroxy-4-methylpentanoate  (cytosol)
   Genes: leuD and leuC

4. Valine transaminase (VALTA), EC 2.6.1.42, 2.6.1.6
   2-Oxoglutarate + L-Valine ⇌ 3-Methyl-2-oxobutanoate + L-Glutamate  (cytosol)
   Genes: ilvE

5. Valine-pyruvate aminotransferase (VPAMTr), EC 2.6.1.66
   3-Methyl-2-oxobutanoate + L-Alanine ⇌ Pyruvate + L-Valine  (cytosol)
   Genes: avtA

6. 2-aceto-2-hydroxybutanoate synthase (ACHBS), EC 2.2.1.6
   2-Oxobutanoate + H+ + Pyruvate → (S)-2-Aceto-2-hydroxybutanoate + CO2  (cytosol)
   Genes: (ilvI and ilvH) or (ilvN and ilvB)

7. Ketol-acid reductoisomerase (2-Acetolactate) (KARA2), EC 1.1.1.86
   (S)-2-Aceto-2-hydroxybutanoate + H+ + Nicotinamide adenine dinucleotide phosphate - reduced ⇌ (R)-2,3-Dihydroxy-3-methylpentanoate + Nicotinamide adenine dinucleotide phosphate  (cytosol)
   Genes: ilvC

8. Dihydroxy-acid dehydratase (2,3-dihydroxy-3-methylpentanoate) (DHAD2), EC 4.2.1.9
   (R)-2,3-Dihydroxy-3-methylpentanoate → (S)-3-Methyl-2-oxopentanoate + H2O  (cytosol)
   Genes: ilvD

9. Isoleucine transaminase (ILETA), EC 2.6.1.42
   2-Oxoglutarate + L-Isoleucine ⇌ (S)-3-Methyl-2-oxopentanoate + L-Glutamate  (cytosol)
   Genes: ilvE

10. Leucine transaminase (irreversible) (LEUTAi), EC 2.6.1.42, 2.6.1.6, 2.6.1.67
   4-Methyl-2-oxopentanoate + L-Glutamate → 2-Oxoglutarate + L-Leucine  (cytosol)
   Genes: ilvE or tyrB

11. Acetolactate synthase (ACLS), EC 2.2.1.6
   H+ + 2 Pyruvate → (S)-2-Acetolactate + CO2  (cytosol)
   Genes: (ilvI and ilvH) or (ilvN and ilvB)

12. Ketol-acid reductoisomerase (2,3-dihydroxy-3-methylbutanoate) (KARA1), EC 1.1.1.383, 1.1.1.86
   (R)-2,3-Dihydroxy-3-methylbutanoate + Nicotinamide adenine dinucleotide phosphate ⇌ (S)-2-Acetolactate + H+ + Nicotinamide adenine dinucleotide phosphate - reduced  (cytosol)
   Genes: ilvC

13. 3-isopropylmalate dehydrogenase (IPMD), EC 1.1.1.85
   3-Carboxy-2-hydroxy-4-methylpentanoate + Nicotinamide adenine dinucleotide → 3-Carboxy-4-methyl-2-oxopentanoate + H+ + Nicotinamide adenine dinucleotide - reduced  (cytosol)
   Genes: leuB

14. 2-Oxo-4-methyl-3-carboxypentanoate decarboxylation (OMCDC), EC 1.1.1.85
   3-Carboxy-4-methyl-2-oxopentanoate + H+ → 4-Methyl-2-oxopentanoate + CO2  (cytosol)
   Genes: none (spontaneous)

15. 3-isopropylmalate dehydratase (IPPMIa), EC 4.2.1.33
   3-Carboxy-2-hydroxy-4-methylpentanoate ⇌ 2-Isopropylmaleate + H2O  (cytosol)
   Genes: leuD and leuC

16. L-threonine deaminase (THRD_L), EC 4.3.1.19
   L-Threonine → 2-Oxobutanoate + Ammonium  (cytosol)
   Genes: tdcB or ilvA